EMBL GEMs Bacillus persicus B48 IBRC M 10115 DSM 25386 CECT 8001: Aromatic Compounds Degradation, B Ketoadipate pathway
Organism: Bacillus persicus B48 IBRC M 10115 DSM 25386 CECT 8001
6 reactions and 1 gene.
The model file names no subsystems; reactions are grouped by the subsystem or pathway that their identifiers have in BiGG, VMH, KEGG or MetaCyc, so a group may be only a fragment of its pathway.

- 4-Hydroxybenzoate + H+ + Nicotinamide adenine dinucleotide phosphate - reduced + O2 → H2O + Nicotinamide adenine dinucleotide phosphate + 3,4-Dihydroxybenzoate in the cytosol. 4 hydroxybenzoate NADPHoxygen oxidoreductase  3 hydroxylating (EC 1.14.13.33), no gene assigned.
- O2 + 3,4-Dihydroxybenzoate → 2 H+ + Cis,cis-Butadiene-1,2,4-tricarboxylate in the cytosol. Protocatechuate 3 4 dioxygenase (EC 1.13.11.3), no gene assigned.
- H+ + Cis,cis-Butadiene-1,2,4-tricarboxylate → 4-Carboxymuconolactone in the cytosol. MUCCY kt (EC 5.5.1.2), no gene assigned.
- H+ + 4-Carboxymuconolactone → CO2 + 5-Oxo-4,5-dihydrofuran-2-acetate in the cytosol. 4CMLCL kt (EC 4.1.1.44), no gene assigned.
- H2O + 5-Oxo-4,5-dihydrofuran-2-acetate → H+ + 3-Oxoadipate in the cytosol. 3-oxoadipate enol-lactone hydrolase (EC 3.1.1.24), encoded by WP_090747399.1.
- Succinyl-CoA + 3-Oxoadipate → 3-Oxoadipyl-CoA + Succinate in the cytosol. 3-oxoadipate CoA-transferase (EC 2.8.3.6), no gene assigned.